Nitrogen cycle - Synechocystis sp. PCC 6803 GT-S
KEGG pathway syy01310
Organism: Synechocystis sp. PCC 6803 GT-S (Prokaryotes > Bacteria > Cyanobacteriota > Synechocystis)
Genes are placed on KEGG's reference pathway by orthology. The organism may not use every step.
Class: Pathway map

## Assimilatory nitrate reduction, nitrate => ammonia (module M00531, complete in this genome)
1) Nitrate => Nitrite. Nitrite + H2O + 2 Oxidized ferredoxin <=> Nitrate + 2 Reduced ferredoxin (R00791, EC 1.7.7.2). Catalysed by ferredoxin-nitrate reductase: narB (SYNGTS_0914).
2) Nitrite => Ammonia. Ammonia + 2 H2O + 6 Oxidized ferredoxin <=> Nitrite + 6 Reduced ferredoxin + 6 H+ (R00790, EC 1.7.7.1). Catalysed by ferredoxin-nitrite reductase: nirA (SYNGTS_2485).

## Further reactions
  Nitric oxide => Nitrous oxide. 2 Nitric oxide + 2 Ferrocytochrome c + 2 H+ <=> Nitrous oxide + 2 Ferricytochrome c + H2O (R00294, EC 1.7.2.5). Catalysed by nitric oxide reductase subunit B: norB (SYNGTS_3089).

## Modules complete in this genome
  Assimilatory nitrate reduction, nitrate => ammonia (M00531)
